S1SBMLmodel (MolecularBioinformatics/NAD-GSMM): genome-scale metabolic model of Homo sapiens
File mito_objfrac_0.48.xml in the GitHub repository MolecularBioinformatics/NAD-GSMM.

The model has 452 reactions, 369 metabolites and 373 genes. Metabolites by compartment: unknownCompartment1 195, unknownCompartment2 174.

Subsystems (reactions, genes):
- FA synthesis - cytosolic: 32, 3
- Mitochondrial transporters - characterised: 30, 16
- Mitochondrial transporters - uncharacterised: 24, 0
- Boundary Conditions - Misc: 19, 0
- Boundary Conditions - Biomarkers: 17, 0
- FA metabolism: 13, 7
- Mitochondrial transport - diffusion / artificial: 11, 0
- Boundary conditions - nonessential amino acids: 11, 0
- TCA cycle: 10, 17
- Boundary conditions - core: 10, 0
- Glycolysis/gluconeogenesis: 9, 13
- Cardiolipin synthesis: 9, 7
- Boundary conditions - essential amino acids: 9, 0
- Tryptophan Metabolism: 8, 6
- Haem Synthesis: 8, 6
- Fatty acid elongation in mitochondria: 7, 2
- Cysteine degradation II: 7, 4
- Lysine degradation (L-pipecolate pathway): 7, 3
- Folate cytosolic: 7, 5
- Folate mitochondrial: 7, 5
- Pentose phosphate pathway: 6, 5
- TCA cycle periphery: 6, 7
- Carnitine shuttle: 6, 12
- Isoleucine degradation: 6, 9
- Valine degradation: 6, 10
- Arginine degradation: 6, 8
- Tyrosine degradation: 6, 6
- Alcohol metabolism: 6, 9
- Cytosolic misc: 5, 14
- Malate aspartate shuttle: 5, 6
- Leucine degradation: 5, 9
- Propanoate metabolism: 5, 6
- Lysine degradation (saccharopine pathway): 5, 3
- Serine and glycine biosynthesis: 5, 5
- ROS defense: 5, 5
- Boundary conditions - alternative fuels: 5, 0
- Methionine degradation: 4, 6
- Proline synthesis: 4, 2
- Ornithine degradation (cytosolic): 4, 4
- Glycine degradation: 4, 4
- Histidine degradation: 4, 4
- Urea Cycle: 4, 4
- Glycolysis: 3, 6
- Gluconeogenesis: 3, 4
- Glycine cleavage system (GCS): 3, 3
- Purine Nucleotide Cycle: 3, 4
- Haem Degradation: 3, 4
- Mitochondrial transport - lipids: 3, 13
- Boundary Conditions - Lipids: 3, 0
- Reductive carboxylation: 2, 2
- Glycerol phosphate shuttle: 2, 3
- Ketone bodies - degradation: 2, 2
- Propanoate synthesis: 2, 2
- Threonine degradation: 2, 2
- Threonine and Methionine degradation: 2, 5
- Methionine and Serine degradation: 2, 2
- Cysteine degradation I: 2, 2
- Tryptophan / Lysine Metabolism: 2, 4
- GABA shunt: 2, 2
- Glutamate degradation/synthesis: 2, 2
- Glutamate degradation/synthesis - cytosolic: 2, 1
- Citrulline biosynthesis: 2, 2
- NOS Signalling: 2, 1
- Glutathione degradation: 2, 3
- Glutathione synthesis: 2, 2
- Phenylalanine degradation: 2, 2
- Creatine ATP buffer: 2, 3
- Objective Function - ATP: 1, 0
- Objective Function - Heme: 1, 0
- Objective Function - Lipid synthesis: 1, 0
- Objective Function - Protein Synthesis: 1, 0
- Electron transport chain CI: 1, 45
- Electron transport chain CII: 1, 3
- Electron transport chain CIII: 1, 11
- Electron transport chain CIV: 1, 19
- Electron transport chain CV: 1, 18
- Reductive carboxylation / Acetyl-CoA production for biosynthesis: 1, 1
- FA and ketone body metabolism / Ketogenesis: 1, 1
- Butanoate metabolism: 1, 2
- Ketogenesis: 1, 1
- Ketogenesis / Leucine degradation: 1, 1
- Cysteine degradation III: 1, 1
- Proline degradation: 1, 1
- Proline degradation/synthesis: 1, 1
- Proline / ornithine degradation: 1, 1
- Ornithine degradation: 1, 1
- GABA shunt - transport: 1, 0
- Glutamine synthesis: 1, 1
- Glutamine degradation: 1, 2
- Glutamine degradation - cytosolic: 1, 2
- Serine degradation: 1, 3
- Asparagine synthesis: 1, 1
- Asparagine degradation: 1, 1
- Beta-alanine synthesis: 1, 1
- Acetate production: 1, 1